Fatty acid biosynthesis in Carnobacterium maltaromaticum
Subsystem of Carnobacterium_maltaromaticum_S47_bc42_testmultiplegenomes (TheMEMOLab/SalmonMicrobialGenomeAtlas_SMGA), a genome-scale metabolic model of Carnobacterium maltaromaticum. It holds 37 reactions and 19 genes.
The model file names no subsystems; reactions are grouped by the subsystem or pathway that their identifiers have in BiGG, VMH, KEGG or MetaCyc, so a group may be only a fragment of its pathway.

reaction | equation | compartment | EC | gene rule | PMID
Acetyl CoA carbon dioxide ligase ADP forming | ATP + Bicarbonate + Acetyl-CoA → ADP + Phosphate + H+ + Malonyl CoA | cytosol | 6.4.1.2 | Carnobacterium_maltaromaticum_S47_bc42__testmultiplegenomes.RAST.CDS.2330 or (Carnobacterium_maltaromaticum_S47_bc42__testmultiplegenomes.RAST.CDS.2331 or Carnobacterium_maltaromaticum_S47_bc42__testmultiplegenomes.RAST.CDS.2332) | -
Malonyl CoA acyl carrier protein S malonyltransferase | H+ + Malonyl CoA + ACP ⇌ CoA + Malonyl-[acyl-carrier protein] | cytosol | 2.3.1.39, 2.3.1.85, 2.3.1.86 | (Carnobacterium_maltaromaticum_S47_bc42__testmultiplegenomes.RAST.CDS.2344 or Carnobacterium_maltaromaticum_S47_bc42__testmultiplegenomes.RAST.CDS.1725) or (Carnobacterium_maltaromaticum_S47_bc42__testmultiplegenomes.RAST.CDS.2341 or Carnobacterium_maltaromaticum_S47_bc42__testmultiplegenomes.RAST.CDS.2342 or Carnobacterium_maltaromaticum_S47_bc42__testmultiplegenomes.RAST.CDS.2340) | -
Octanoyl acyl carrier protein malonyl acyl carrier protein C acyltransferase decarboxylating | Octanoyl-ACP (n-C8:0ACP) + Malonyl-[acyl-carrier protein] → CO2 + 3 Oxodecanoyl acyl carrier protein + ACP | cytosol | 2.3.1.179, 2.3.1.180, 2.3.1.41 | Carnobacterium_maltaromaticum_S47_bc42__testmultiplegenomes.RAST.CDS.2338 or Carnobacterium_maltaromaticum_S47_bc42__testmultiplegenomes.RAST.CDS.2336 or Carnobacterium_maltaromaticum_S47_bc42__testmultiplegenomes.RAST.CDS.2337 | -
3R 3 Hydroxydecanoyl acyl carrier protein NADP plus oxidoreductase | NADP+ + 3R 3 Hydroxydecanoyl acyl carrier protein ⇌ H+ + NADPH + 3 Oxodecanoyl acyl carrier protein | cytosol | 1.1.1.100, 2.3.1.85, 2.3.1.86 | Carnobacterium_maltaromaticum_S47_bc42__testmultiplegenomes.RAST.CDS.2339 | -
acetyl CoA acyl carrier protein S acetyltransferase | Acetyl-CoA + ACP ⇌ CoA + Acetyl-ACP | cytosol | 2.3.1.179, 2.3.1.180, 2.3.1.38 | Carnobacterium_maltaromaticum_S47_bc42__testmultiplegenomes.RAST.CDS.1725 or Carnobacterium_maltaromaticum_S47_bc42__testmultiplegenomes.RAST.CDS.2344 | -
Acyl acyl carrier protein malonyl acyl carrier protein C acyltransferase decarboxylating | Malonyl-[acyl-carrier protein] + Acetyl-ACP → CO2 + Acetoacetyl-ACP + ACP | cytosol | 2.3.1.179, 2.3.1.180, 2.3.1.41 | Carnobacterium_maltaromaticum_S47_bc42__testmultiplegenomes.RAST.CDS.2338 or Carnobacterium_maltaromaticum_S47_bc42__testmultiplegenomes.RAST.CDS.2337 or Carnobacterium_maltaromaticum_S47_bc42__testmultiplegenomes.RAST.CDS.2336 | -
Acyl carrier protein acetyltransferase | H+ + CoA + Palmitoyl-ACP (n-C16:0ACP) ⇌ Palmitoyl-CoA (n-C16:0CoA) + ACP | cytosol | - | Carnobacterium_maltaromaticum_S47_bc42__testmultiplegenomes.RAST.CDS.2340 or Carnobacterium_maltaromaticum_S47_bc42__testmultiplegenomes.RAST.CDS.2342 or Carnobacterium_maltaromaticum_S47_bc42__testmultiplegenomes.RAST.CDS.2341 | -
3R 3 Hydroxybutanoyl acyl carrier protein NADP plus oxidoreductase | NADP+ + 3R 3 Hydroxybutanoyl acyl carrier protein ⇌ NADPH + Acetoacetyl-ACP | cytosol | 1.1.1.100, 2.3.1.85, 2.3.1.86 | Carnobacterium_maltaromaticum_S47_bc42__testmultiplegenomes.RAST.CDS.2339 | -
Tetradecanoyl acyl carrier protein malonyl acyl carrier protein C acyltransferase decarboxylating | Myristoyl-ACP (n-C14:0ACP) + Malonyl-[acyl-carrier protein] → CO2 + 3 Oxohexadecanoyl acp + ACP | cytosol | 2.3.1.179, 2.3.1.180, 2.3.1.41 | Carnobacterium_maltaromaticum_S47_bc42__testmultiplegenomes.RAST.CDS.2338 or Carnobacterium_maltaromaticum_S47_bc42__testmultiplegenomes.RAST.CDS.2336 or Carnobacterium_maltaromaticum_S47_bc42__testmultiplegenomes.RAST.CDS.2337 | -
3R 3 Hydroxypalmitoyl acyl carrier protein NADP plus oxidoreductase | NADP+ + 3R 3 Hydroxypalmitoyl acyl carrier protein ⇌ NADPH + 3 Oxohexadecanoyl acp | cytosol | 1.1.1.100, 2.3.1.85, 2.3.1.86 | Carnobacterium_maltaromaticum_S47_bc42__testmultiplegenomes.RAST.CDS.2339 | -
dodecanoyl acyl carrier protein malonyl acyl carrier protein C acyltransferase decarboxylating | Dodecanoyl-ACP (n-C12:0ACP) + Malonyl-[acyl-carrier protein] → CO2 + 3 Oxotetradecanoyl acyl carrier protein + ACP | cytosol | 2.3.1.179, 2.3.1.180, 2.3.1.41 | Carnobacterium_maltaromaticum_S47_bc42__testmultiplegenomes.RAST.CDS.2337 or Carnobacterium_maltaromaticum_S47_bc42__testmultiplegenomes.RAST.CDS.2336 or Carnobacterium_maltaromaticum_S47_bc42__testmultiplegenomes.RAST.CDS.2338 | -
3R 3 Hydroxytetradecanoyl acyl carrier protein NADP plus oxidoreductase | NADP+ + (R)-3-Hydroxytetradecanoyl-[acyl-carrier protein] ⇌ NADPH + 3 Oxotetradecanoyl acyl carrier protein | cytosol | 1.1.1.100, 2.3.1.85, 2.3.1.86 | Carnobacterium_maltaromaticum_S47_bc42__testmultiplegenomes.RAST.CDS.2339 | -
butyryl acyl carrier protein malonyl acyl carrier protein C acyltransferase decarboxylating | Butyryl-ACP (n-C4:0ACP) + Malonyl-[acyl-carrier protein] → CO2 + 3 Oxohexanoyl acyl carrier protein + ACP | cytosol | 2.3.1.179, 2.3.1.180, 2.3.1.41 | Carnobacterium_maltaromaticum_S47_bc42__testmultiplegenomes.RAST.CDS.2338 or Carnobacterium_maltaromaticum_S47_bc42__testmultiplegenomes.RAST.CDS.2336 or Carnobacterium_maltaromaticum_S47_bc42__testmultiplegenomes.RAST.CDS.2337 | -
3R 3 Hydroxyhexanoyl acyl carrier protein NADP plus oxidoreductase | NADP+ + 3 Hydroxyhexanoyl acp ⇌ NADPH + 3 Oxohexanoyl acyl carrier protein | cytosol | 1.1.1.100, 2.3.1.85, 2.3.1.86 | Carnobacterium_maltaromaticum_S47_bc42__testmultiplegenomes.RAST.CDS.2339 | -
Decanoyl acyl carrier protein malonyl acyl carrier protein C acyltransferase decarboxylating | Decanoyl-ACP (n-C10:0ACP) + Malonyl-[acyl-carrier protein] → CO2 + 3 Oxododecanoyl acyl carrier protein + ACP | cytosol | 2.3.1.179, 2.3.1.180, 2.3.1.41 | Carnobacterium_maltaromaticum_S47_bc42__testmultiplegenomes.RAST.CDS.2338 or Carnobacterium_maltaromaticum_S47_bc42__testmultiplegenomes.RAST.CDS.2336 or Carnobacterium_maltaromaticum_S47_bc42__testmultiplegenomes.RAST.CDS.2337 | -
3R 3 Hydroxydodecanoyl acyl carrier protein NADP plus oxidoreductase | NADP+ + 3 Hydroxydodecanoyl acyl carrier protein ⇌ NADPH + 3 Oxododecanoyl acyl carrier protein | cytosol | 1.1.1.100, 2.3.1.85, 2.3.1.86 | Carnobacterium_maltaromaticum_S47_bc42__testmultiplegenomes.RAST.CDS.2339 | -
hexanoyl acyl carrier protein malonyl acyl carrier protein C acyltransferase decarboxylating | H+ + Hexanoyl-ACP (n-C6:0ACP) + Malonyl-[acyl-carrier protein] → CO2 + 3 Oxooctanoyl acyl carrier protein + ACP | cytosol | 2.3.1.179, 2.3.1.180, 2.3.1.41 | Carnobacterium_maltaromaticum_S47_bc42__testmultiplegenomes.RAST.CDS.2337 or Carnobacterium_maltaromaticum_S47_bc42__testmultiplegenomes.RAST.CDS.2336 or Carnobacterium_maltaromaticum_S47_bc42__testmultiplegenomes.RAST.CDS.2338 | -
3R 3 Hydroxyoctanoyl acyl carrier protein NADP plus oxidoreductase | NADP+ + 3 Hydroxyoctanoyl acyl carrier protein ⇌ H+ + NADPH + 3 Oxooctanoyl acyl carrier protein | cytosol | 1.1.1.100, 2.3.1.85, 2.3.1.86 | Carnobacterium_maltaromaticum_S47_bc42__testmultiplegenomes.RAST.CDS.2339 | -
FabH | Acetyl-CoA + Malonyl-[acyl-carrier protein] → CO2 + CoA + Acetoacetyl-ACP | cytosol | 2.3.1.180 | Carnobacterium_maltaromaticum_S47_bc42__testmultiplegenomes.RAST.CDS.2345 | -
Tetradecanoyl acyl carrier protein malonyl CoA C acyltransferasedecarboxylating oxoacyl and enoyl reducing | 2 H+ + NADH + Trans-Tetradec-2-enoyl-[acyl-carrier protein] → NAD+ + Myristoyl-ACP (n-C14:0ACP) | cytosol | 1.3.1.9, 2.3.1.86 | Carnobacterium_maltaromaticum_S47_bc42__testmultiplegenomes.RAST.CDS.2765 or (Carnobacterium_maltaromaticum_S47_bc42__testmultiplegenomes.RAST.CDS.1027 or Carnobacterium_maltaromaticum_S47_bc42__testmultiplegenomes.RAST.CDS.2343) | -
3R 3 Hydroxybutanoyl acyl carrier protein hydro lyase | 3R 3 Hydroxybutanoyl acyl carrier protein ⇌ H2O + But-2-enoyl-[acyl-carrier protein] | cytosol | 4.2.1.58 | Carnobacterium_maltaromaticum_S47_bc42__testmultiplegenomes.RAST.CDS.2334 | -
Butyryl acyl carrier protein malonyl CoA C acyltransferasedecarboxylating oxoacyl and enoyl reducing | 2 H+ + NADH + But-2-enoyl-[acyl-carrier protein] → NAD+ + Butyryl-ACP (n-C4:0ACP) | cytosol | 1.3.1.9, 2.3.1.86 | Carnobacterium_maltaromaticum_S47_bc42__testmultiplegenomes.RAST.CDS.2765 or (Carnobacterium_maltaromaticum_S47_bc42__testmultiplegenomes.RAST.CDS.2343 or Carnobacterium_maltaromaticum_S47_bc42__testmultiplegenomes.RAST.CDS.1027) | -
3R 3 Hydroxybutanoyl acyl carrier protein hydro lyase | 3 Hydroxyhexanoyl acp ⇌ H2O + Trans Hex 2 enoyl acp | cytosol | 2.3.1.85, 2.3.1.86, 4.2.1.58 | Carnobacterium_maltaromaticum_S47_bc42__testmultiplegenomes.RAST.CDS.2334 | -
Hexanoyl acyl carrier protein malonyl CoA C acyltransferasedecarboxylating oxoacyl and enoyl reducing | H+ + NADH + Trans Hex 2 enoyl acp → NAD+ + Hexanoyl-ACP (n-C6:0ACP) | cytosol | 1.3.1.9, 2.3.1.86 | Carnobacterium_maltaromaticum_S47_bc42__testmultiplegenomes.RAST.CDS.2765 or (Carnobacterium_maltaromaticum_S47_bc42__testmultiplegenomes.RAST.CDS.2343 or Carnobacterium_maltaromaticum_S47_bc42__testmultiplegenomes.RAST.CDS.1027) | -
3R 3 Hydroxybutanoyl acyl carrier protein hydro lyase | 3 Hydroxydodecanoyl acyl carrier protein ⇌ H2O + Trans Dodec 2 enoyl acyl carrier protein | cytosol | 2.3.1.85, 2.3.1.86, 4.2.1.58 | Carnobacterium_maltaromaticum_S47_bc42__testmultiplegenomes.RAST.CDS.2334 | -
Dodecanoyl acyl carrier protein malonyl CoA C acyltransferasedecarboxylating oxoacyl and enoyl reducing | 2 H+ + NADH + Trans Dodec 2 enoyl acyl carrier protein → NAD+ + Dodecanoyl-ACP (n-C12:0ACP) | cytosol | 1.3.1.9, 2.3.1.86 | Carnobacterium_maltaromaticum_S47_bc42__testmultiplegenomes.RAST.CDS.2765 or (Carnobacterium_maltaromaticum_S47_bc42__testmultiplegenomes.RAST.CDS.2343 or Carnobacterium_maltaromaticum_S47_bc42__testmultiplegenomes.RAST.CDS.1027) | -
Dodecanoyl acyl carrier protein hydrolase | H2O + Dodecanoyl-ACP (n-C12:0ACP) → H+ + ACP + Dodecanoate (n-C12:0) | cytosol | 3.1.2.14, 3.1.2.21 | Carnobacterium_maltaromaticum_S47_bc42__testmultiplegenomes.RAST.CDS.588 | -
3R 3 Hydroxypalmitoyl acyl carrier protein hydro lyase | 3R 3 Hydroxypalmitoyl acyl carrier protein ⇌ H2O + Trans-Hexadec-2-enoyl-[acyl-carrier protein] | cytosol | 2.3.1.85, 2.3.1.86, 4.2.1.61 | Carnobacterium_maltaromaticum_S47_bc42__testmultiplegenomes.RAST.CDS.2334 | -
Hexadecanoyl acyl carrier protein malonyl CoA C acyltransferasedecarboxylating oxoacyl and enoyl reducing | H+ + NADH + Trans-Hexadec-2-enoyl-[acyl-carrier protein] → NAD+ + Palmitoyl-ACP (n-C16:0ACP) | cytosol | 1.3.1.9, 2.3.1.86 | Carnobacterium_maltaromaticum_S47_bc42__testmultiplegenomes.RAST.CDS.2765 or (Carnobacterium_maltaromaticum_S47_bc42__testmultiplegenomes.RAST.CDS.2343 or Carnobacterium_maltaromaticum_S47_bc42__testmultiplegenomes.RAST.CDS.1027) | -
Oleoyl acyl carrier protein hydrolase | H2O + Palmitoyl-ACP (n-C16:0ACP) → Hexadecanoate (n-C16:0) + ACP | cytosol | 2.3.1.85, 3.1.2.14 | Carnobacterium_maltaromaticum_S47_bc42__testmultiplegenomes.RAST.CDS.588 | -
Palmitate CoA ligase AMP forming | ATP + CoA + Hexadecanoate (n-C16:0) → H+ + Diphosphate + AMP + Palmitoyl-CoA (n-C16:0CoA) | cytosol | 6.2.1.3 | Carnobacterium_maltaromaticum_S47_bc42__testmultiplegenomes.RAST.CDS.195 | -
3R 3 Hydroxybutanoyl acyl carrier protein hydro lyase | 3R 3 Hydroxydecanoyl acyl carrier protein → H2O + H+ + Trans Dec 2 enoyl acyl carrier protein | cytosol | 2.3.1.85, 2.3.1.86, 4.2.1.58 | unknown gene | -
Decanoyl acyl carrier protein malonyl CoA C acyltransferasedecarboxylating oxoacyl and enoyl reducing | 2 H+ + NADH + Trans Dec 2 enoyl acyl carrier protein → NAD+ + Decanoyl-ACP (n-C10:0ACP) | cytosol | 1.3.1.9, 2.3.1.86 | Carnobacterium_maltaromaticum_S47_bc42__testmultiplegenomes.RAST.CDS.2765 or (Carnobacterium_maltaromaticum_S47_bc42__testmultiplegenomes.RAST.CDS.2343 or Carnobacterium_maltaromaticum_S47_bc42__testmultiplegenomes.RAST.CDS.1027) | -
R08158 | H2O + Decanoyl-ACP (n-C10:0ACP) → H+ + ACP + Decanoate (n-C10:0) | cytosol | 3.1.2.-, 3.1.2.14 | Carnobacterium_maltaromaticum_S47_bc42__testmultiplegenomes.RAST.CDS.588 | -
3R 3 Hydroxybutanoyl acyl carrier protein hydro lyase | 3 Hydroxyoctanoyl acyl carrier protein ⇌ H2O + Trans Oct 2 enoyl acp | cytosol | 2.3.1.85, 2.3.1.86, 4.2.1.58 | Carnobacterium_maltaromaticum_S47_bc42__testmultiplegenomes.RAST.CDS.2334 | -
Octanoyl acyl carrier protein malonyl CoA C acyltransferasedecarboxylating oxoacyl and enoyl reducing | H+ + NADH + Trans Oct 2 enoyl acp → NAD+ + Octanoyl-ACP (n-C8:0ACP) | cytosol | 1.3.1.9, 2.3.1.86 | Carnobacterium_maltaromaticum_S47_bc42__testmultiplegenomes.RAST.CDS.2765 or (Carnobacterium_maltaromaticum_S47_bc42__testmultiplegenomes.RAST.CDS.2343 or Carnobacterium_maltaromaticum_S47_bc42__testmultiplegenomes.RAST.CDS.1027) | -
R08157 | H2O + Octanoyl-ACP (n-C8:0ACP) → H+ + ACP + Octanoate (n-C8:0) | cytosol | 3.1.2.-, 3.1.2.14 | Carnobacterium_maltaromaticum_S47_bc42__testmultiplegenomes.RAST.CDS.588 | -

Genes: Carnobacterium_maltaromaticum_S47_bc42__testmultiplegenomes.RAST.CDS.2330, Carnobacterium_maltaromaticum_S47_bc42__testmultiplegenomes.RAST.CDS.2331, Carnobacterium_maltaromaticum_S47_bc42__testmultiplegenomes.RAST.CDS.2332, Carnobacterium_maltaromaticum_S47_bc42__testmultiplegenomes.RAST.CDS.195, Carnobacterium_maltaromaticum_S47_bc42__testmultiplegenomes.RAST.CDS.2765, Carnobacterium_maltaromaticum_S47_bc42__testmultiplegenomes.RAST.CDS.2343, Carnobacterium_maltaromaticum_S47_bc42__testmultiplegenomes.RAST.CDS.1027, Carnobacterium_maltaromaticum_S47_bc42__testmultiplegenomes.RAST.CDS.2334, Carnobacterium_maltaromaticum_S47_bc42__testmultiplegenomes.RAST.CDS.2339, Carnobacterium_maltaromaticum_S47_bc42__testmultiplegenomes.RAST.CDS.2338, Carnobacterium_maltaromaticum_S47_bc42__testmultiplegenomes.RAST.CDS.2336, Carnobacterium_maltaromaticum_S47_bc42__testmultiplegenomes.RAST.CDS.2337, Carnobacterium_maltaromaticum_S47_bc42__testmultiplegenomes.RAST.CDS.1725, Carnobacterium_maltaromaticum_S47_bc42__testmultiplegenomes.RAST.CDS.2344, Carnobacterium_maltaromaticum_S47_bc42__testmultiplegenomes.RAST.CDS.2340, Carnobacterium_maltaromaticum_S47_bc42__testmultiplegenomes.RAST.CDS.2342, Carnobacterium_maltaromaticum_S47_bc42__testmultiplegenomes.RAST.CDS.2341, Carnobacterium_maltaromaticum_S47_bc42__testmultiplegenomes.RAST.CDS.588, Carnobacterium_maltaromaticum_S47_bc42__testmultiplegenomes.RAST.CDS.2345